Reactions with no subsystem in Saccharomyces cerevisiae S288C (part 79 of 120)
Subsystem of modelSCE_galactosidase (edkerk/pcSecYeastSpecies), a genome-scale metabolic model of Saccharomyces cerevisiae S288C. It holds 21264 reactions and 874 genes.

reaction | equation | compartment | EC | gene rule | PMID
YPL110C Misfolding | YPL110C_folding → YPL110C_misfolding | cytoplasm | - | - | -
YPL110C Misfolding | YPL110C_misfolding → YPL110C_subunit | cytoplasm | - | - | -
r_YPL110C_subunit_degradation | 1589 H2O + 1589 ATP + YPL110C_subunit → 1589 H+ + 1589 phosphate + 82 L-glutamate + 24 L-methionine + 74 L-alanine + 35 L-glutamine + 1589 ADP + 73 L-aspartate + 58 L-glycine + 55 L-arginine + 88 L-asparagine + 102 L-serine + 14 L-cysteine + 37 L-histidine + 88 L-isoleucine + 44 L-proline + 64 L-threonine + 13 L-tryptophan + 33 L-tyrosine + 136 L-leucine + 87 L-lysine + 47 L-phenylalanine + 70 L-valine | cytoplasm | - | - | -
YPL117C folding into c | YPL117C_peptide → YPL117C_folding | cytoplasm | - | - | -
YPL117C Misfolding | YPL117C_folding → YPL117C_misfolding | cytoplasm | - | - | -
YPL117C Misfolding | YPL117C_misfolding → YPL117C_subunit | cytoplasm | - | - | -
r_YPL117C_subunit_degradation | 374 H2O + 374 ATP + YPL117C_subunit → 374 H+ + 374 phosphate + 28 L-glutamate + 8 L-methionine + 13 L-alanine + 10 L-glutamine + 374 ADP + 21 L-aspartate + 13 L-glycine + 10 L-arginine + 22 L-asparagine + 14 L-serine + 7 L-cysteine + 10 L-histidine + 20 L-isoleucine + 14 L-proline + 16 L-threonine + 7 L-tryptophan + 6 L-tyrosine + 26 L-leucine + 19 L-lysine + 14 L-phenylalanine + 11 L-valine | cytoplasm | - | - | -
YPL147W_Post_translation_PSTA_sec_RAC_complex | YPL147W_peptide → YPL147W_translocate_1 | cytoplasm | - | - | -
YPL147W_Post_translation_PSTA_sec_Ssa1_Ydj1_Snl1_complex | H2O + ATP + YPL147W_translocate_1 → H+ + phosphate + ADP + YPL147W_translocate_2 | cytoplasm | - | - | -
YPL147W_Post_translation_PSTA_sec_SEC61SEC63C_complex | YPL147W_translocate_2 → YPL147W_translocate_3 | cytoplasm | - | - | -
YPL147W_ERNG_NG_OSTC_complex ER N-glycosylation | 3 Glucose(3)Mannose(9)GlucoseNAc(2)-PP-dolichol + YPL147W → 3 dolichyl phosphate + YPL147W_G3M9 | endoplasmic reticulum | - | - | -
YPL147W_ERNG_FLI_NG_Cwh41p_complex ER Glycan trimming I | 3 H2O + YPL147W_G3M9 → 3 D-glucose + YPL147W_G2M9 | endoplasmic reticulum | - | - | -
YPL147W_ERNG_FLII_NG_Rot2p_complex ER Glycan trimming II | 3 H2O + YPL147W_G2M9 → 3 D-glucose + YPL147W_G1M9 | endoplasmic reticulum | - | - | -
YPL147W_ERNG_FLIII_NG_Rot2p_complex ER Glycan trimming III | 3 H2O + YPL147W_G1M9 → 3 D-glucose + YPL147W_M9 | endoplasmic reticulum | - | - | -
YPL147W_ERNG_FLIV_NG_Mns1p_complex ER demanosylation I | 3 H2O + YPL147W_M9 → 3 D-mannose + YPL147W_M8 | endoplasmic reticulum | - | - | -
YPL147W_M8_COPII_TransM_ERGL1B_sec_Sec12p_Sar1p_Sec23p_Sec24p_Bet1p_Bos1p_complex Pre budding complex forming for soluble proteins | H2O + GTP + YPL147W_M8 → H+ + phosphate + GDP + YPL147W_M8_COP_coated | endoplasmic reticulum | - | - | -
YPL147W M9 ERAD misfold sec Kar2p complex | 22 H2O + 22 ATP + YPL147W_M9 → 22 H+ + 22 phosphate + 22 ADP + YPL147W_M9_misf | endoplasmic reticulum | - | - | -
YPL147W M9 ERAD2B | YPL147W_M9_misf → YPL147W_M9_misf_G1 | endoplasmic reticulum | - | - | -
YPL147W_M9_ER demanosylation_s_ERAD3A_sec_Mns1p_complex | 3 H2O + YPL147W_M9_misf_G1 → 3 D-mannose + YPL147W_M9_misf_G2 | endoplasmic reticulum | - | - | -
YPL147W_M9_ERNG_FL_NG_Htm1p_Pdi1P complex ER demanosylation | 3 H2O + YPL147W_M9_misf_G2 → 3 D-mannose + YPL147W_M9_misf_G3 | endoplasmic reticulum | - | - | -
YPL147W M9 GPImisfoldII | YPL147W_M9_misf_G3 → YPL147W_M9_misf_G4 | endoplasmic reticulum | - | - | -
YPL147W_M9_Survaliancecplx formation of misfoled protein_Yos9p_Hrd3p_Hrd1p_Usa1p_Der1p | YPL147W_M9_misf_G4 → YPL147W_M9_misf_G5 | endoplasmic reticulum | - | - | -
YPL147W M9 cycle accumulation | YPL147W_M9_misf → YPL147W_M9_misf2 | endoplasmic reticulum | - | - | -
YPL147W M9 cycle accumulation sec acc kar2p complex | 220 H2O + 220 ATP + YPL147W_M9_misf2 → 220 H+ + 220 phosphate + 220 ADP + YPL147W_M9_misfolding_acc | endoplasmic reticulum | - | - | -
YPL160W folding into c | YPL160W_peptide → YPL160W_folding | cytoplasm | - | - | -
YPL160W Misfolding | YPL160W_folding → YPL160W_misfolding | cytoplasm | - | - | -
YPL160W Misfolding | YPL160W_misfolding → YPL160W_subunit | cytoplasm | - | - | -
r_YPL160W_subunit_degradation | 1417 H2O + 1417 ATP + YPL160W_subunit → 1417 H+ + 1417 phosphate + 99 L-glutamate + 28 L-methionine + 97 L-alanine + 37 L-glutamine + 1417 ADP + 64 L-aspartate + 60 L-glycine + 41 L-arginine + 39 L-asparagine + 56 L-serine + 13 L-cysteine + 20 L-histidine + 74 L-isoleucine + 52 L-proline + 57 L-threonine + 13 L-tryptophan + 52 L-tyrosine + 77 L-leucine + 100 L-lysine + 59 L-phenylalanine + 53 L-valine | cytoplasm | - | - | -
YPL175W_Post_translation_PSTB_sec_Sgt2_Get4_Get5_complex | YPL175W_peptide → YPL175W_translocate_1 | cytoplasm | - | - | -
YPL175W_Post_translation_PSTB_sec_Get3_complex | H2O + ATP + YPL175W_translocate_1 → H+ + phosphate + ADP + YPL175W_translocate_2 | cytoplasm | - | - | -
YPL189W signal peptide recognition | YPL189W_peptide → YPL189W_translocate_1 | cytoplasm | - | - | -
YPL189W signal peptide recognition | YPL189W_translocate_1 → YPL189W_translocate_2 | cytoplasm | - | - | -
Biding of YPL189W-SRPC-SRC to the translocator SEC61C SRCPC and SRC dissociation | 2 H2O + 2 GTP + YPL189W_translocate_2 → H+ + 2 phosphate + 2 GDP + YPL189W_translocate_3 | cytoplasm | - | - | -
Biding of YPL189W-SRPC-SRC to the translocator SEC61C alternative SRCPC and SRC dissociation | 2 H2O + 2 GTP + YPL189W_translocate_2 → H+ + 2 phosphate + 2 GDP + YPL189W_translocate_3 | cytoplasm | - | - | -
YPL214C folding into c | YPL214C_peptide → YPL214C_folding | cytoplasm | - | - | -
YPL214C Misfolding | YPL214C_folding → YPL214C_misfolding | cytoplasm | - | - | -
YPL214C Misfolding | YPL214C_misfolding → YPL214C_subunit | cytoplasm | - | - | -
r_YPL214C_subunit_degradation | 702 H2O + 702 ATP + YPL214C_subunit → 702 H+ + 702 phosphate + 29 L-glutamate + 13 L-methionine + 42 L-alanine + 17 L-glutamine + 702 ADP + 28 L-aspartate + 44 L-glycine + 16 L-arginine + 27 L-asparagine + 41 L-serine + 15 L-cysteine + 7 L-histidine + 38 L-isoleucine + 25 L-proline + 39 L-threonine + 4 L-tryptophan + 12 L-tyrosine + 51 L-leucine + 34 L-lysine + 17 L-phenylalanine + 42 L-valine | cytoplasm | - | - | -
YPL221W signal peptide recognition | YPL221W_peptide → YPL221W_translocate_1 | cytoplasm | - | - | -
YPL221W signal peptide recognition | YPL221W_translocate_1 → YPL221W_translocate_2 | cytoplasm | - | - | -
Biding of YPL221W-SRPC-SRC to the translocator SEC61C SRCPC and SRC dissociation | 2 H2O + 2 GTP + YPL221W_translocate_2 → H+ + 2 phosphate + 2 GDP + YPL221W_translocate_3 | cytoplasm | - | - | -
Biding of YPL221W-SRPC-SRC to the translocator SEC61C alternative SRCPC and SRC dissociation | 2 H2O + 2 GTP + YPL221W_translocate_2 → H+ + 2 phosphate + 2 GDP + YPL221W_translocate_3 | cytoplasm | - | - | -
YPL221W_ERNG_NG_OSTC_complex ER N-glycosylation | 2 Glucose(3)Mannose(9)GlucoseNAc(2)-PP-dolichol + YPL221W → 2 dolichyl phosphate + YPL221W_G3M9 | endoplasmic reticulum | - | - | -
YPL221W_ERNG_FLI_NG_Cwh41p_complex ER Glycan trimming I | 2 H2O + YPL221W_G3M9 → 2 D-glucose + YPL221W_G2M9 | endoplasmic reticulum | - | - | -
YPL221W_ERNG_FLII_NG_Rot2p_complex ER Glycan trimming II | 2 H2O + YPL221W_G2M9 → 2 D-glucose + YPL221W_G1M9 | endoplasmic reticulum | - | - | -
YPL221W_ERNG_FLIII_NG_Rot2p_complex ER Glycan trimming III | 2 H2O + YPL221W_G1M9 → 2 D-glucose + YPL221W_M9 | endoplasmic reticulum | - | - | -
YPL221W_ERNG_FLIV_NG_Mns1p_complex ER demanosylation I | 2 H2O + YPL221W_M9 → 2 D-mannose + YPL221W_M8 | endoplasmic reticulum | - | - | -
YPL221W_M8_COPII_TransM_ERGL1B_sec_Sec12p_Sar1p_Sec23p_Sec24p_Bet1p_Bos1p_complex Pre budding complex forming for soluble proteins | H2O + GTP + YPL221W_M8 → H+ + phosphate + GDP + YPL221W_M8_COP_coated | endoplasmic reticulum | - | - | -
YPL221W M9 ERAD misfold sec Kar2p complex | 20 H2O + 20 ATP + YPL221W_M9 → 20 H+ + 20 phosphate + 20 ADP + YPL221W_M9_misf | endoplasmic reticulum | - | - | -
YPL221W M9 ERAD2B | YPL221W_M9_misf → YPL221W_M9_misf_G1 | endoplasmic reticulum | - | - | -
YPL221W_M9_ER demanosylation_s_ERAD3A_sec_Mns1p_complex | 2 H2O + YPL221W_M9_misf_G1 → 2 D-mannose + YPL221W_M9_misf_G2 | endoplasmic reticulum | - | - | -
YPL221W_M9_ERNG_FL_NG_Htm1p_Pdi1P complex ER demanosylation | 2 H2O + YPL221W_M9_misf_G2 → 2 D-mannose + YPL221W_M9_misf_G3 | endoplasmic reticulum | - | - | -
YPL221W M9 GPImisfoldII | YPL221W_M9_misf_G3 → YPL221W_M9_misf_G4 | endoplasmic reticulum | - | - | -
YPL221W M9 sec Cue1p Ubc6p Ubc7p Hrd1p Hrd3p Der1p complex | YPL221W_M9_misf_G4 → YPL221W_M9_misf_G5 | endoplasmic reticulum | - | - | -
YPL221W M9 ERADM2 sec Cue1p Ubc6p Ubc7p Doa10p complex | YPL221W_M9_misf_G4 → YPL221W_M9_misf_G5 | endoplasmic reticulum | - | - | -
YPL221W M9 cycle accumulation | YPL221W_M9_misf → YPL221W_M9_misf2 | endoplasmic reticulum | - | - | -
YPL221W M9 cycle accumulation sec acc kar2p complex | 200 H2O + 200 ATP + YPL221W_M9_misf2 → 200 H+ + 200 phosphate + 200 ADP + YPL221W_M9_misfolding_acc | endoplasmic reticulum | - | - | -
YPL227C signal peptide recognition | YPL227C_peptide → YPL227C_translocate_1 | cytoplasm | - | - | -
YPL227C signal peptide recognition | YPL227C_translocate_1 → YPL227C_translocate_2 | cytoplasm | - | - | -
Biding of YPL227C-SRPC-SRC to the translocator SEC61C SRCPC and SRC dissociation | 2 H2O + 2 GTP + YPL227C_translocate_2 → H+ + 2 phosphate + 2 GDP + YPL227C_translocate_3 | cytoplasm | - | - | -
Biding of YPL227C-SRPC-SRC to the translocator SEC61C alternative SRCPC and SRC dissociation | 2 H2O + 2 GTP + YPL227C_translocate_2 → H+ + 2 phosphate + 2 GDP + YPL227C_translocate_3 | cytoplasm | - | - | -
YPL227C_ERNG_NG_OSTC_complex ER N-glycosylation | 2 Glucose(3)Mannose(9)GlucoseNAc(2)-PP-dolichol + YPL227C → 2 dolichyl phosphate + YPL227C_G3M9 | endoplasmic reticulum | - | - | -
YPL227C_ERNG_FLI_NG_Cwh41p_complex ER Glycan trimming I | 2 H2O + YPL227C_G3M9 → 2 D-glucose + YPL227C_G2M9 | endoplasmic reticulum | - | - | -
YPL227C_ERNG_FLII_NG_Rot2p_complex ER Glycan trimming II | 2 H2O + YPL227C_G2M9 → 2 D-glucose + YPL227C_G1M9 | endoplasmic reticulum | - | - | -
YPL227C_ERNG_FLIII_NG_Rot2p_complex ER Glycan trimming III | 2 H2O + YPL227C_G1M9 → 2 D-glucose + YPL227C_M9 | endoplasmic reticulum | - | - | -
YPL227C_ERNG_FLIV_NG_Mns1p_complex ER demanosylation I | 2 H2O + YPL227C_M9 → 2 D-mannose + YPL227C_M8 | endoplasmic reticulum | - | - | -
YPL227C_M8_COPII_TransM_ERGL1B_sec_Sec12p_Sar1p_Sec23p_Sec24p_Bet1p_Bos1p_complex Pre budding complex forming for soluble proteins | H2O + GTP + YPL227C_M8 → H+ + phosphate + GDP + YPL227C_M8_COP_coated | endoplasmic reticulum | - | - | -
YPL227C M9 ERAD misfold sec Kar2p complex | 8 H2O + 8 ATP + YPL227C_M9 → 8 H+ + 8 phosphate + 8 ADP + YPL227C_M9_misf | endoplasmic reticulum | - | - | -
YPL227C M9 ERAD2B | YPL227C_M9_misf → YPL227C_M9_misf_G1 | endoplasmic reticulum | - | - | -
YPL227C_M9_ER demanosylation_s_ERAD3A_sec_Mns1p_complex | 2 H2O + YPL227C_M9_misf_G1 → 2 D-mannose + YPL227C_M9_misf_G2 | endoplasmic reticulum | - | - | -
YPL227C_M9_ERNG_FL_NG_Htm1p_Pdi1P complex ER demanosylation | 2 H2O + YPL227C_M9_misf_G2 → 2 D-mannose + YPL227C_M9_misf_G3 | endoplasmic reticulum | - | - | -
YPL227C M9 GPImisfoldII | YPL227C_M9_misf_G3 → YPL227C_M9_misf_G4 | endoplasmic reticulum | - | - | -
YPL227C M9 sec Cue1p Ubc6p Ubc7p Hrd1p Hrd3p Der1p complex | YPL227C_M9_misf_G4 → YPL227C_M9_misf_G5 | endoplasmic reticulum | - | - | -
YPL227C M9 ERADM2 sec Cue1p Ubc6p Ubc7p Doa10p complex | YPL227C_M9_misf_G4 → YPL227C_M9_misf_G5 | endoplasmic reticulum | - | - | -
YPL227C M9 cycle accumulation | YPL227C_M9_misf → YPL227C_M9_misf2 | endoplasmic reticulum | - | - | -
YPL227C M9 cycle accumulation sec acc kar2p complex | 80 H2O + 80 ATP + YPL227C_M9_misf2 → 80 H+ + 80 phosphate + 80 ADP + YPL227C_M9_misfolding_acc | endoplasmic reticulum | - | - | -
YPL231W folding into c | YPL231W_peptide → YPL231W_folding | cytoplasm | - | - | -
YPL231W Misfolding | YPL231W_folding → YPL231W_misfolding | cytoplasm | - | - | -
YPL231W Misfolding | YPL231W_misfolding → YPL231W_subunit | cytoplasm | - | - | -
r_YPL231W_subunit_degradation | 2453 H2O + 2453 ATP + YPL231W_subunit → 2453 H+ + 2453 phosphate + 163 L-glutamate + 45 L-methionine + 182 L-alanine + 73 L-glutamine + 2453 ADP + 95 L-aspartate + 139 L-glycine + 66 L-arginine + 74 L-asparagine + 139 L-serine + 10 L-cysteine + 30 L-histidine + 114 L-isoleucine + 80 L-proline + 107 L-threonine + 19 L-tryptophan + 56 L-tyrosine + 157 L-leucine + 143 L-lysine + 68 L-phenylalanine + 128 L-valine | cytoplasm | - | - | -
YPL234C signal peptide recognition | YPL234C_peptide → YPL234C_translocate_1 | cytoplasm | - | - | -
YPL234C signal peptide recognition | YPL234C_translocate_1 → YPL234C_translocate_2 | cytoplasm | - | - | -
Biding of YPL234C-SRPC-SRC to the translocator SEC61C SRCPC and SRC dissociation | 2 H2O + 2 GTP + YPL234C_translocate_2 → H+ + 2 phosphate + 2 GDP + YPL234C_translocate_3 | cytoplasm | - | - | -
Biding of YPL234C-SRPC-SRC to the translocator SEC61C alternative SRCPC and SRC dissociation | 2 H2O + 2 GTP + YPL234C_translocate_2 → H+ + 2 phosphate + 2 GDP + YPL234C_translocate_3 | cytoplasm | - | - | -
YPL244C signal peptide recognition | YPL244C_peptide → YPL244C_translocate_1 | cytoplasm | - | - | -
YPL244C signal peptide recognition | YPL244C_translocate_1 → YPL244C_translocate_2 | cytoplasm | - | - | -
Biding of YPL244C-SRPC-SRC to the translocator SEC61C SRCPC and SRC dissociation | 2 H2O + 2 GTP + YPL244C_translocate_2 → H+ + 2 phosphate + 2 GDP + YPL244C_translocate_3 | cytoplasm | - | - | -
Biding of YPL244C-SRPC-SRC to the translocator SEC61C alternative SRCPC and SRC dissociation | 2 H2O + 2 GTP + YPL244C_translocate_2 → H+ + 2 phosphate + 2 GDP + YPL244C_translocate_3 | cytoplasm | - | - | -
YPL244C_ERNG_NG_OSTC_complex ER N-glycosylation | Glucose(3)Mannose(9)GlucoseNAc(2)-PP-dolichol + YPL244C → dolichyl phosphate + YPL244C_G3M9 | endoplasmic reticulum | - | - | -
YPL244C_ERNG_FLI_NG_Cwh41p_complex ER Glycan trimming I | H2O + YPL244C_G3M9 → D-glucose + YPL244C_G2M9 | endoplasmic reticulum | - | - | -
YPL244C_ERNG_FLII_NG_Rot2p_complex ER Glycan trimming II | H2O + YPL244C_G2M9 → D-glucose + YPL244C_G1M9 | endoplasmic reticulum | - | - | -
YPL244C_ERNG_FLIII_NG_Rot2p_complex ER Glycan trimming III | H2O + YPL244C_G1M9 → D-glucose + YPL244C_M9 | endoplasmic reticulum | - | - | -
YPL244C_ERNG_FLIV_NG_Mns1p_complex ER demanosylation I | H2O + YPL244C_M9 → D-mannose + YPL244C_M8 | endoplasmic reticulum | - | - | -
YPL244C_M8_COPII_TransM_ERGL1B_sec_Sec12p_Sar1p_Sec23p_Sec24p_Bet1p_Bos1p_complex Pre budding complex forming for soluble proteins | H2O + GTP + YPL244C_M8 → H+ + phosphate + GDP + YPL244C_M8_COP_coated | endoplasmic reticulum | - | - | -
YPL244C M9 ERAD misfold sec Kar2p complex | 9 H2O + 9 ATP + YPL244C_M9 → 9 H+ + 9 phosphate + 9 ADP + YPL244C_M9_misf | endoplasmic reticulum | - | - | -
YPL244C M9 ERAD2B | YPL244C_M9_misf → YPL244C_M9_misf_G1 | endoplasmic reticulum | - | - | -
YPL244C_M9_ER demanosylation_s_ERAD3A_sec_Mns1p_complex | H2O + YPL244C_M9_misf_G1 → D-mannose + YPL244C_M9_misf_G2 | endoplasmic reticulum | - | - | -
YPL244C_M9_ERNG_FL_NG_Htm1p_Pdi1P complex ER demanosylation | H2O + YPL244C_M9_misf_G2 → D-mannose + YPL244C_M9_misf_G3 | endoplasmic reticulum | - | - | -
YPL244C M9 GPImisfoldII | YPL244C_M9_misf_G3 → YPL244C_M9_misf_G4 | endoplasmic reticulum | - | - | -
YPL244C M9 sec Cue1p Ubc6p Ubc7p Hrd1p Hrd3p Der1p complex | YPL244C_M9_misf_G4 → YPL244C_M9_misf_G5 | endoplasmic reticulum | - | - | -
YPL244C M9 ERADM2 sec Cue1p Ubc6p Ubc7p Doa10p complex | YPL244C_M9_misf_G4 → YPL244C_M9_misf_G5 | endoplasmic reticulum | - | - | -
YPL244C M9 cycle accumulation | YPL244C_M9_misf → YPL244C_M9_misf2 | endoplasmic reticulum | - | - | -
YPL244C M9 cycle accumulation sec acc kar2p complex | 90 H2O + 90 ATP + YPL244C_M9_misf2 → 90 H+ + 90 phosphate + 90 ADP + YPL244C_M9_misfolding_acc | endoplasmic reticulum | - | - | -
YPL258C folding into c | YPL258C_peptide → YPL258C_folding | cytoplasm | - | - | -
YPL258C Misfolding | YPL258C_folding → YPL258C_misfolding | cytoplasm | - | - | -
YPL258C Misfolding | YPL258C_misfolding → YPL258C_subunit | cytoplasm | - | - | -
r_YPL258C_subunit_degradation | 716 H2O + 716 ATP + YPL258C_subunit → 716 H+ + 716 phosphate + 43 L-glutamate + 8 L-methionine + 43 L-alanine + 13 L-glutamine + 716 ADP + 27 L-aspartate + 32 L-glycine + 18 L-arginine + 27 L-asparagine + 31 L-serine + 17 L-cysteine + 14 L-histidine + 38 L-isoleucine + 27 L-proline + 35 L-threonine + 6 L-tryptophan + 25 L-tyrosine + 53 L-leucine + 39 L-lysine + 15 L-phenylalanine + 41 L-valine | cytoplasm | - | - | -
YPL262W folding into c | YPL262W_peptide → YPL262W_folding | cytoplasm | - | - | -
YPL262W Misfolding | YPL262W_folding → YPL262W_misfolding | cytoplasm | - | - | -
YPL262W Misfolding | YPL262W_misfolding → YPL262W_subunit | cytoplasm | - | - | -
r_YPL262W_subunit_degradation | 634 H2O + 634 ATP + YPL262W_subunit → 634 H+ + 634 phosphate + 31 L-glutamate + 12 L-methionine + 44 L-alanine + 26 L-glutamine + 634 ADP + 15 L-aspartate + 37 L-glycine + 15 L-arginine + 31 L-asparagine + 34 L-serine + 8 L-cysteine + 15 L-histidine + 30 L-isoleucine + 21 L-proline + 28 L-threonine + 2 L-tryptophan + 7 L-tyrosine + 45 L-leucine + 35 L-lysine + 22 L-phenylalanine + 31 L-valine | cytoplasm | - | - | -
YPL265W_Post_translation_PSTA_sec_RAC_complex | YPL265W_peptide → YPL265W_translocate_1 | cytoplasm | - | - | -
YPL265W_Post_translation_PSTA_sec_Ssa1_Ydj1_Snl1_complex | H2O + ATP + YPL265W_translocate_1 → H+ + phosphate + ADP + YPL265W_translocate_2 | cytoplasm | - | - | -
YPL265W_Post_translation_PSTA_sec_SEC61SEC63C_complex | YPL265W_translocate_2 → YPL265W_translocate_3 | cytoplasm | - | - | -
YPL273W folding into c | YPL273W_peptide → YPL273W_folding | cytoplasm | - | - | -
YPL273W Misfolding | YPL273W_folding → YPL273W_misfolding | cytoplasm | - | - | -
YPL273W Misfolding | YPL273W_misfolding → YPL273W_subunit | cytoplasm | - | - | -
r_YPL273W_subunit_degradation | 422 H2O + 422 ATP + YPL273W_subunit → 422 H+ + 422 phosphate + 23 L-glutamate + 6 L-methionine + 16 L-alanine + 10 L-glutamine + 422 ADP + 19 L-aspartate + 21 L-glycine + 11 L-arginine + 24 L-asparagine + 26 L-serine + 6 L-cysteine + 5 L-histidine + 29 L-isoleucine + 16 L-proline + 16 L-threonine + 6 L-tryptophan + 12 L-tyrosine + 29 L-leucine + 21 L-lysine + 15 L-phenylalanine + 15 L-valine | cytoplasm | - | - | -
YPL274W_Post_translation_PSTA_sec_RAC_complex | YPL274W_peptide → YPL274W_translocate_1 | cytoplasm | - | - | -
YPL274W_Post_translation_PSTA_sec_Ssa1_Ydj1_Snl1_complex | H2O + ATP + YPL274W_translocate_1 → H+ + phosphate + ADP + YPL274W_translocate_2 | cytoplasm | - | - | -
YPL274W_Post_translation_PSTA_sec_SEC61SEC63C_complex | YPL274W_translocate_2 → YPL274W_translocate_3 | cytoplasm | - | - | -
YPL274W_ERNG_NG_OSTC_complex ER N-glycosylation | 2 Glucose(3)Mannose(9)GlucoseNAc(2)-PP-dolichol + YPL274W → 2 dolichyl phosphate + YPL274W_G3M9 | endoplasmic reticulum | - | - | -
YPL274W_ERNG_FLI_NG_Cwh41p_complex ER Glycan trimming I | 2 H2O + YPL274W_G3M9 → 2 D-glucose + YPL274W_G2M9 | endoplasmic reticulum | - | - | -
YPL274W_ERNG_FLII_NG_Rot2p_complex ER Glycan trimming II | 2 H2O + YPL274W_G2M9 → 2 D-glucose + YPL274W_G1M9 | endoplasmic reticulum | - | - | -
YPL274W_ERNG_FLIII_NG_Rot2p_complex ER Glycan trimming III | 2 H2O + YPL274W_G1M9 → 2 D-glucose + YPL274W_M9 | endoplasmic reticulum | - | - | -
YPL274W_ERNG_FLIV_NG_Mns1p_complex ER demanosylation I | 2 H2O + YPL274W_M9 → 2 D-mannose + YPL274W_M8 | endoplasmic reticulum | - | - | -
YPL274W_M8_COPII_TransM_ERGL1B_sec_Sec12p_Sar1p_Sec23p_Sec24p_Bet1p_Bos1p_complex Pre budding complex forming for soluble proteins | H2O + GTP + YPL274W_M8 → H+ + phosphate + GDP + YPL274W_M8_COP_coated | endoplasmic reticulum | - | - | -
YPL274W M9 ERAD misfold sec Kar2p complex | 15 H2O + 15 ATP + YPL274W_M9 → 15 H+ + 15 phosphate + 15 ADP + YPL274W_M9_misf | endoplasmic reticulum | - | - | -
YPL274W M9 ERAD2B | YPL274W_M9_misf → YPL274W_M9_misf_G1 | endoplasmic reticulum | - | - | -
YPL274W_M9_ER demanosylation_s_ERAD3A_sec_Mns1p_complex | 2 H2O + YPL274W_M9_misf_G1 → 2 D-mannose + YPL274W_M9_misf_G2 | endoplasmic reticulum | - | - | -
YPL274W_M9_ERNG_FL_NG_Htm1p_Pdi1P complex ER demanosylation | 2 H2O + YPL274W_M9_misf_G2 → 2 D-mannose + YPL274W_M9_misf_G3 | endoplasmic reticulum | - | - | -
YPL274W M9 GPImisfoldII | YPL274W_M9_misf_G3 → YPL274W_M9_misf_G4 | endoplasmic reticulum | - | - | -
YPL274W_M9_Survaliancecplx formation of misfoled protein_Yos9p_Hrd3p_Hrd1p_Usa1p_Der1p | YPL274W_M9_misf_G4 → YPL274W_M9_misf_G5 | endoplasmic reticulum | - | - | -
YPL274W M9 cycle accumulation | YPL274W_M9_misf → YPL274W_M9_misf2 | endoplasmic reticulum | - | - | -
YPL274W M9 cycle accumulation sec acc kar2p complex | 150 H2O + 150 ATP + YPL274W_M9_misf2 → 150 H+ + 150 phosphate + 150 ADP + YPL274W_M9_misfolding_acc | endoplasmic reticulum | - | - | -
YPL280W folding into c | YPL280W_peptide → YPL280W_folding | cytoplasm | - | - | -
YPL280W Misfolding | YPL280W_folding → YPL280W_misfolding | cytoplasm | - | - | -
YPL280W Misfolding | YPL280W_misfolding → YPL280W_subunit | cytoplasm | - | - | -
r_YPL280W_subunit_degradation | 308 H2O + 308 ATP + YPL280W_subunit → 308 H+ + 308 phosphate + 12 L-glutamate + 3 L-methionine + 23 L-alanine + L-glutamine + 308 ADP + 15 L-aspartate + 22 L-glycine + 8 L-arginine + 12 L-asparagine + 15 L-serine + L-cysteine + 6 L-histidine + 19 L-isoleucine + 9 L-proline + 16 L-threonine + 2 L-tryptophan + 10 L-tyrosine + 18 L-leucine + 19 L-lysine + 15 L-phenylalanine + 12 L-valine | cytoplasm | - | - | -
YPL281C folding into c | YPL281C_peptide → YPL281C_folding | cytoplasm | - | - | -
YPL281C Misfolding | YPL281C_folding → YPL281C_misfolding | cytoplasm | - | - | -
YPL281C Misfolding | YPL281C_misfolding → YPL281C_subunit | cytoplasm | - | - | -
r_YPL281C_subunit_degradation | 568 H2O + 568 ATP + YPL281C_subunit → 568 H+ + 568 phosphate + 32 L-glutamate + 9 L-methionine + 46 L-alanine + 11 L-glutamine + 568 ADP + 26 L-aspartate + 38 L-glycine + 17 L-arginine + 21 L-asparagine + 32 L-serine + 7 L-cysteine + 10 L-histidine + 33 L-isoleucine + 16 L-proline + 19 L-threonine + 5 L-tryptophan + 14 L-tyrosine + 37 L-leucine + 25 L-lysine + 12 L-phenylalanine + 28 L-valine | cytoplasm | - | - | -
YPR002W folding into c | YPR002W_peptide → YPR002W_folding | cytoplasm | - | - | -
YPR002W Misfolding | YPR002W_folding → YPR002W_misfolding | cytoplasm | - | - | -
YPR002W Misfolding | YPR002W_misfolding → YPR002W_subunit | cytoplasm | - | - | -
r_YPR002W_subunit_degradation | 670 H2O + 670 ATP + YPR002W_subunit → 670 H+ + 670 phosphate + 23 L-glutamate + 13 L-methionine + 46 L-alanine + 19 L-glutamine + 670 ADP + 31 L-aspartate + 30 L-glycine + 22 L-arginine + 27 L-asparagine + 29 L-serine + 6 L-cysteine + 14 L-histidine + 35 L-isoleucine + 20 L-proline + 28 L-threonine + 5 L-tryptophan + 17 L-tyrosine + 51 L-leucine + 44 L-lysine + 22 L-phenylalanine + 35 L-valine | cytoplasm | - | - | -
YPR003C_Post_translation_PSTA_sec_RAC_complex | YPR003C_peptide → YPR003C_translocate_1 | cytoplasm | - | - | -
YPR003C_Post_translation_PSTA_sec_Ssa1_Ydj1_Snl1_complex | H2O + ATP + YPR003C_translocate_1 → H+ + phosphate + ADP + YPR003C_translocate_2 | cytoplasm | - | - | -
YPR003C_Post_translation_PSTA_sec_SEC61SEC63C_complex | YPR003C_translocate_2 → YPR003C_translocate_3 | cytoplasm | - | - | -
YPR026W signal peptide recognition | YPR026W_peptide → YPR026W_translocate_1 | cytoplasm | - | - | -
YPR026W signal peptide recognition | YPR026W_translocate_1 → YPR026W_translocate_2 | cytoplasm | - | - | -
Biding of YPR026W-SRPC-SRC to the translocator SEC61C SRCPC and SRC dissociation | 2 H2O + 2 GTP + YPR026W_translocate_2 → H+ + 2 phosphate + 2 GDP + YPR026W_translocate_3 | cytoplasm | - | - | -
Biding of YPR026W-SRPC-SRC to the translocator SEC61C alternative SRCPC and SRC dissociation | 2 H2O + 2 GTP + YPR026W_translocate_2 → H+ + 2 phosphate + 2 GDP + YPR026W_translocate_3 | cytoplasm | - | - | -
YPR026W_ERNG_NG_OSTC_complex ER N-glycosylation | 28 Glucose(3)Mannose(9)GlucoseNAc(2)-PP-dolichol + YPR026W → 28 dolichyl phosphate + YPR026W_G3M9 | endoplasmic reticulum | - | - | -
YPR026W_ERNG_FLI_NG_Cwh41p_complex ER Glycan trimming I | 28 H2O + YPR026W_G3M9 → 28 D-glucose + YPR026W_G2M9 | endoplasmic reticulum | - | - | -
YPR026W_ERNG_FLII_NG_Rot2p_complex ER Glycan trimming II | 28 H2O + YPR026W_G2M9 → 28 D-glucose + YPR026W_G1M9 | endoplasmic reticulum | - | - | -
YPR026W_ERNG_FLIII_NG_Rot2p_complex ER Glycan trimming III | 28 H2O + YPR026W_G1M9 → 28 D-glucose + YPR026W_M9 | endoplasmic reticulum | - | - | -
YPR026W_ERNG_FLIV_NG_Mns1p_complex ER demanosylation I | 28 H2O + YPR026W_M9 → 28 D-mannose + YPR026W_M8 | endoplasmic reticulum | - | - | -
YPR026W_M8_s_COPII_normal_ERGL1A_sec_Sec12p_Sar1p_Sec23p_Sec24p_Erv29p_Bet1p_Bos1p_complex Pre budding complex forming for soluble proteins | H2O + GTP + YPR026W_M8 → H+ + phosphate + GDP + YPR026W_M8_COP_coated | endoplasmic reticulum | - | - | -
YPR026W M9 ERAD misfold sec Kar2p complex | 30 H2O + 30 ATP + YPR026W_M9 → 30 H+ + 30 phosphate + 30 ADP + YPR026W_M9_misf | endoplasmic reticulum | - | - | -
YPR026W M9 ERAD2B | YPR026W_M9_misf → YPR026W_M9_misf_G1 | endoplasmic reticulum | - | - | -
YPR026W_M9_ER demanosylation_s_ERAD3A_sec_Mns1p_complex | 28 H2O + YPR026W_M9_misf_G1 → 28 D-mannose + YPR026W_M9_misf_G2 | endoplasmic reticulum | - | - | -
YPR026W_M9_ERNG_FL_NG_Htm1p_Pdi1P complex ER demanosylation | 28 H2O + YPR026W_M9_misf_G2 → 28 D-mannose + YPR026W_M9_misf_G3 | endoplasmic reticulum | - | - | -
YPR026W M9 GPImisfoldII | YPR026W_M9_misf_G3 → YPR026W_M9_misf_G4 | endoplasmic reticulum | - | - | -
YPR026W_M9_Survaliancecplx formation of misfoled protein_Yos9p_Hrd3p_Hrd1p_Usa1p_Der1p | YPR026W_M9_misf_G4 → YPR026W_M9_misf_G5 | endoplasmic reticulum | - | - | -
YPR026W M9 cycle accumulation | YPR026W_M9_misf → YPR026W_M9_misf2 | endoplasmic reticulum | - | - | -
YPR026W M9 cycle accumulation sec acc kar2p complex | 300 H2O + 300 ATP + YPR026W_M9_misf2 → 300 H+ + 300 phosphate + 300 ADP + YPR026W_M9_misfolding_acc | endoplasmic reticulum | - | - | -
YPR033C folding into c | YPR033C_peptide → YPR033C_folding | cytoplasm | - | - | -
YPR033C Misfolding | YPR033C_folding → YPR033C_misfolding | cytoplasm | - | - | -
YPR033C Misfolding | YPR033C_misfolding → YPR033C_subunit | cytoplasm | - | - | -
r_YPR033C_subunit_degradation | 709 H2O + 709 ATP + YPR033C_subunit → 709 H+ + 709 phosphate + 40 L-glutamate + 13 L-methionine + 52 L-alanine + 16 L-glutamine + 709 ADP + 35 L-aspartate + 40 L-glycine + 22 L-arginine + 16 L-asparagine + 46 L-serine + 5 L-cysteine + 6 L-histidine + 39 L-isoleucine + 15 L-proline + 28 L-threonine + 4 L-tryptophan + 17 L-tyrosine + 44 L-leucine + 54 L-lysine + 20 L-phenylalanine + 35 L-valine | cytoplasm | - | - | -
YPR035W folding into c | YPR035W_peptide → YPR035W_folding | cytoplasm | - | - | -
YPR035W Misfolding | YPR035W_folding → YPR035W_misfolding | cytoplasm | - | - | -
YPR035W Misfolding | YPR035W_misfolding → YPR035W_subunit | cytoplasm | - | - | -
r_YPR035W_subunit_degradation | 481 H2O + 481 ATP + YPR035W_subunit → 481 H+ + 481 phosphate + 27 L-glutamate + 13 L-methionine + 30 L-alanine + 12 L-glutamine + 481 ADP + 23 L-aspartate + 35 L-glycine + 22 L-arginine + 15 L-asparagine + 21 L-serine + 7 L-cysteine + 11 L-histidine + 24 L-isoleucine + 18 L-proline + 16 L-threonine + 7 L-tryptophan + 21 L-tyrosine + 20 L-leucine + 21 L-lysine + 13 L-phenylalanine + 15 L-valine | cytoplasm | - | - | -
YPR036W_Post_translation_PSTA_sec_RAC_complex | YPR036W_peptide → YPR036W_translocate_1 | cytoplasm | - | - | -
YPR036W_Post_translation_PSTA_sec_Ssa1_Ydj1_Snl1_complex | H2O + ATP + YPR036W_translocate_1 → H+ + phosphate + ADP + YPR036W_translocate_2 | cytoplasm | - | - | -
YPR036W_Post_translation_PSTA_sec_SEC61SEC63C_complex | YPR036W_translocate_2 → YPR036W_translocate_3 | cytoplasm | - | - | -
YPR074C folding into c | YPR074C_peptide → YPR074C_folding | cytoplasm | - | - | -
YPR074C Misfolding | YPR074C_folding → YPR074C_misfolding | cytoplasm | - | - | -
YPR074C Misfolding | YPR074C_misfolding → YPR074C_subunit | cytoplasm | - | - | -
r_YPR074C_subunit_degradation | 884 H2O + 884 ATP + YPR074C_subunit → 884 H+ + 884 phosphate + 35 L-glutamate + 12 L-methionine + 68 L-alanine + 23 L-glutamine + 884 ADP + 34 L-aspartate + 58 L-glycine + 22 L-arginine + 31 L-asparagine + 57 L-serine + 2 L-cysteine + 17 L-histidine + 36 L-isoleucine + 38 L-proline + 37 L-threonine + 9 L-tryptophan + 26 L-tyrosine + 63 L-leucine + 43 L-lysine + 28 L-phenylalanine + 42 L-valine | cytoplasm | - | - | -
YPR081C folding into c | YPR081C_peptide → YPR081C_folding | cytoplasm | - | - | -
YPR081C Misfolding | YPR081C_folding → YPR081C_misfolding | cytoplasm | - | - | -
YPR081C Misfolding | YPR081C_misfolding → YPR081C_subunit | cytoplasm | - | - | -
r_YPR081C_subunit_degradation | 803 H2O + 803 ATP + YPR081C_subunit → 803 H+ + 803 phosphate + 46 L-glutamate + 19 L-methionine + 21 L-alanine + 25 L-glutamine + 803 ADP + 36 L-aspartate + 37 L-glycine + 36 L-arginine + 34 L-asparagine + 40 L-serine + 8 L-cysteine + 13 L-histidine + 44 L-isoleucine + 25 L-proline + 38 L-threonine + 6 L-tryptophan + 13 L-tyrosine + 58 L-leucine + 46 L-lysine + 39 L-phenylalanine + 35 L-valine | cytoplasm | - | - | -
YPR118W folding into c | YPR118W_peptide → YPR118W_folding | cytoplasm | - | - | -
YPR118W Misfolding | YPR118W_folding → YPR118W_misfolding | cytoplasm | - | - | -
YPR118W Misfolding | YPR118W_misfolding → YPR118W_subunit | cytoplasm | - | - | -
r_YPR118W_subunit_degradation | 534 H2O + 534 ATP + YPR118W_subunit → 534 H+ + 534 phosphate + 26 L-glutamate + 6 L-methionine + 24 L-alanine + 8 L-glutamine + 534 ADP + 27 L-aspartate + 27 L-glycine + 13 L-arginine + 24 L-asparagine + 33 L-serine + 4 L-cysteine + 4 L-histidine + 35 L-isoleucine + 19 L-proline + 31 L-threonine + 3 L-tryptophan + 12 L-tyrosine + 41 L-leucine + 26 L-lysine + 15 L-phenylalanine + 34 L-valine | cytoplasm | - | - | -
YPR121W signal peptide recognition | YPR121W_peptide → YPR121W_translocate_1 | cytoplasm | - | - | -
YPR121W signal peptide recognition | YPR121W_translocate_1 → YPR121W_translocate_2 | cytoplasm | - | - | -
Biding of YPR121W-SRPC-SRC to the translocator SEC61C SRCPC and SRC dissociation | 2 H2O + 2 GTP + YPR121W_translocate_2 → H+ + 2 phosphate + 2 GDP + YPR121W_translocate_3 | cytoplasm | - | - | -
Biding of YPR121W-SRPC-SRC to the translocator SEC61C alternative SRCPC and SRC dissociation | 2 H2O + 2 GTP + YPR121W_translocate_2 → H+ + 2 phosphate + 2 GDP + YPR121W_translocate_3 | cytoplasm | - | - | -
YPR127W folding into c | YPR127W_peptide → YPR127W_folding | cytoplasm | - | - | -
YPR127W Misfolding | YPR127W_folding → YPR127W_misfolding | cytoplasm | - | - | -
YPR127W Misfolding | YPR127W_misfolding → YPR127W_subunit | cytoplasm | - | - | -
r_YPR127W_subunit_degradation | 448 H2O + 448 ATP + YPR127W_subunit → 448 H+ + 448 phosphate + 26 L-glutamate + 6 L-methionine + 21 L-alanine + 10 L-glutamine + 448 ADP + 20 L-aspartate + 25 L-glycine + 14 L-arginine + 18 L-asparagine + 29 L-serine + 5 L-cysteine + 9 L-histidine + 24 L-isoleucine + 12 L-proline + 16 L-threonine + 4 L-tryptophan + 11 L-tyrosine + 31 L-leucine + 24 L-lysine + 18 L-phenylalanine + 23 L-valine | cytoplasm | - | - | -
YPR128C folding into c | YPR128C_peptide → YPR128C_folding | cytoplasm | - | - | -
YPR128C Misfolding | YPR128C_folding → YPR128C_misfolding | cytoplasm | - | - | -
YPR128C Misfolding | YPR128C_misfolding → YPR128C_subunit | cytoplasm | - | - | -
r_YPR128C_subunit_degradation | 426 H2O + 426 ATP + YPR128C_subunit → 426 H+ + 426 phosphate + 12 L-glutamate + 9 L-methionine + 25 L-alanine + 16 L-glutamine + 426 ADP + 8 L-aspartate + 20 L-glycine + 11 L-arginine + 15 L-asparagine + 31 L-serine + L-cysteine + 5 L-histidine + 20 L-isoleucine + 9 L-proline + 25 L-threonine + 3 L-tryptophan + 11 L-tyrosine + 40 L-leucine + 24 L-lysine + 20 L-phenylalanine + 24 L-valine | cytoplasm | - | - | -
YPR138C signal peptide recognition | YPR138C_peptide → YPR138C_translocate_1 | cytoplasm | - | - | -
YPR138C signal peptide recognition | YPR138C_translocate_1 → YPR138C_translocate_2 | cytoplasm | - | - | -
Biding of YPR138C-SRPC-SRC to the translocator SEC61C SRCPC and SRC dissociation | 2 H2O + 2 GTP + YPR138C_translocate_2 → H+ + 2 phosphate + 2 GDP + YPR138C_translocate_3 | cytoplasm | - | - | -
Biding of YPR138C-SRPC-SRC to the translocator SEC61C alternative SRCPC and SRC dissociation | 2 H2O + 2 GTP + YPR138C_translocate_2 → H+ + 2 phosphate + 2 GDP + YPR138C_translocate_3 | cytoplasm | - | - | -
YPR139C signal peptide recognition | YPR139C_peptide → YPR139C_translocate_1 | cytoplasm | - | - | -
YPR139C signal peptide recognition | YPR139C_translocate_1 → YPR139C_translocate_2 | cytoplasm | - | - | -
Biding of YPR139C-SRPC-SRC to the translocator SEC61C SRCPC and SRC dissociation | 2 H2O + 2 GTP + YPR139C_translocate_2 → H+ + 2 phosphate + 2 GDP + YPR139C_translocate_3 | cytoplasm | - | - | -
Biding of YPR139C-SRPC-SRC to the translocator SEC61C alternative SRCPC and SRC dissociation | 2 H2O + 2 GTP + YPR139C_translocate_2 → H+ + 2 phosphate + 2 GDP + YPR139C_translocate_3 | cytoplasm | - | - | -
YPR139C_ERNG_NG_OSTC_complex ER N-glycosylation | Glucose(3)Mannose(9)GlucoseNAc(2)-PP-dolichol + YPR139C → dolichyl phosphate + YPR139C_G3M9 | endoplasmic reticulum | - | - | -
YPR139C_ERNG_FLI_NG_Cwh41p_complex ER Glycan trimming I | H2O + YPR139C_G3M9 → D-glucose + YPR139C_G2M9 | endoplasmic reticulum | - | - | -
YPR139C_ERNG_FLII_NG_Rot2p_complex ER Glycan trimming II | H2O + YPR139C_G2M9 → D-glucose + YPR139C_G1M9 | endoplasmic reticulum | - | - | -
YPR139C_ERNG_FLIII_NG_Rot2p_complex ER Glycan trimming III | H2O + YPR139C_G1M9 → D-glucose + YPR139C_M9 | endoplasmic reticulum | - | - | -
YPR139C_ERNG_FLIV_NG_Mns1p_complex ER demanosylation I | H2O + YPR139C_M9 → D-mannose + YPR139C_M8 | endoplasmic reticulum | - | - | -
YPR139C_M8_COPII_TransM_ERGL1B_sec_Sec12p_Sar1p_Sec23p_Sec24p_Bet1p_Bos1p_complex Pre budding complex forming for soluble proteins | H2O + GTP + YPR139C_M8 → H+ + phosphate + GDP + YPR139C_M8_COP_coated | endoplasmic reticulum | - | - | -
YPR139C M9 ERAD misfold sec Kar2p complex | 8 H2O + 8 ATP + YPR139C_M9 → 8 H+ + 8 phosphate + 8 ADP + YPR139C_M9_misf | endoplasmic reticulum | - | - | -
YPR139C M9 ERAD2B | YPR139C_M9_misf → YPR139C_M9_misf_G1 | endoplasmic reticulum | - | - | -
YPR139C_M9_ER demanosylation_s_ERAD3A_sec_Mns1p_complex | H2O + YPR139C_M9_misf_G1 → D-mannose + YPR139C_M9_misf_G2 | endoplasmic reticulum | - | - | -
YPR139C_M9_ERNG_FL_NG_Htm1p_Pdi1P complex ER demanosylation | H2O + YPR139C_M9_misf_G2 → D-mannose + YPR139C_M9_misf_G3 | endoplasmic reticulum | - | - | -
YPR139C M9 GPImisfoldII | YPR139C_M9_misf_G3 → YPR139C_M9_misf_G4 | endoplasmic reticulum | - | - | -
YPR139C_M9_Survaliancecplx formation of misfoled protein_Yos9p_Hrd3p_Hrd1p_Usa1p_Der1p | YPR139C_M9_misf_G4 → YPR139C_M9_misf_G5 | endoplasmic reticulum | - | - | -
YPR139C M9 cycle accumulation | YPR139C_M9_misf → YPR139C_M9_misf2 | endoplasmic reticulum | - | - | -
YPR139C M9 cycle accumulation sec acc kar2p complex | 80 H2O + 80 ATP + YPR139C_M9_misf2 → 80 H+ + 80 phosphate + 80 ADP + YPR139C_M9_misfolding_acc | endoplasmic reticulum | - | - | -
YPR145W folding into c | YPR145W_peptide → YPR145W_folding | cytoplasm | - | - | -
YPR145W Misfolding | YPR145W_folding → YPR145W_misfolding | cytoplasm | - | - | -
YPR145W Misfolding | YPR145W_misfolding → YPR145W_subunit | cytoplasm | - | - | -
r_YPR145W_subunit_degradation | 743 H2O + 743 ATP + YPR145W_subunit → 743 H+ + 743 phosphate + 38 L-glutamate + 15 L-methionine + 54 L-alanine + 14 L-glutamine + 743 ADP + 45 L-aspartate + 35 L-glycine + 30 L-arginine + 10 L-asparagine + 36 L-serine + 9 L-cysteine + 19 L-histidine + 40 L-isoleucine + 30 L-proline + 34 L-threonine + 11 L-tryptophan + 23 L-tyrosine + 45 L-leucine + 38 L-lysine + 23 L-phenylalanine + 24 L-valine | cytoplasm | - | - | -
YPR156C_Post_translation_PSTA_sec_RAC_complex | YPR156C_peptide → YPR156C_translocate_1 | cytoplasm | - | - | -
YPR156C_Post_translation_PSTA_sec_Ssa1_Ydj1_Snl1_complex | H2O + ATP + YPR156C_translocate_1 → H+ + phosphate + ADP + YPR156C_translocate_2 | cytoplasm | - | - | -
YPR156C_Post_translation_PSTA_sec_SEC61SEC63C_complex | YPR156C_translocate_2 → YPR156C_translocate_3 | cytoplasm | - | - | -
YPR159W signal peptide recognition | YPR159W_peptide → YPR159W_translocate_1 | cytoplasm | - | - | -
YPR159W signal peptide recognition | YPR159W_translocate_1 → YPR159W_translocate_2 | cytoplasm | - | - | -
Biding of YPR159W-SRPC-SRC to the translocator SEC61C SRCPC and SRC dissociation | 2 H2O + 2 GTP + YPR159W_translocate_2 → H+ + 2 phosphate + 2 GDP + YPR159W_translocate_3 | cytoplasm | - | - | -
Biding of YPR159W-SRPC-SRC to the translocator SEC61C alternative SRCPC and SRC dissociation | 2 H2O + 2 GTP + YPR159W_translocate_2 → H+ + 2 phosphate + 2 GDP + YPR159W_translocate_3 | cytoplasm | - | - | -
YPR159W_ERNG_NG_OSTC_complex ER N-glycosylation | 5 Glucose(3)Mannose(9)GlucoseNAc(2)-PP-dolichol + YPR159W → 5 dolichyl phosphate + YPR159W_G3M9 | endoplasmic reticulum | - | - | -
YPR159W_ERNG_FLI_NG_Cwh41p_complex ER Glycan trimming I | 5 H2O + YPR159W_G3M9 → 5 D-glucose + YPR159W_G2M9 | endoplasmic reticulum | - | - | -
YPR159W_ERNG_FLII_NG_Rot2p_complex ER Glycan trimming II | 5 H2O + YPR159W_G2M9 → 5 D-glucose + YPR159W_G1M9 | endoplasmic reticulum | - | - | -
YPR159W_ERNG_FLIII_NG_Rot2p_complex ER Glycan trimming III | 5 H2O + YPR159W_G1M9 → 5 D-glucose + YPR159W_M9 | endoplasmic reticulum | - | - | -
YPR159W_ERNG_FLIV_NG_Mns1p_complex ER demanosylation I | 5 H2O + YPR159W_M9 → 5 D-mannose + YPR159W_M8 | endoplasmic reticulum | - | - | -